One subsystem of Path2Models BMID000000142663, a genome-scale metabolic model of Glaciecola psychrophila 170: 10 reactions and 2 genes.
The model assigns no subsystems; reactions are grouped by the KEGG pathway of their KEGG reaction, so a group may be only a fragment of its pathway. Arrows are two-way because the pipeline did not curate directions.

1. 4-carboxymethylenebut-2-en-4-olide lactonohydrolase, EC 3.1.1.45
   H2O + trans-dienelactone <=> H(+) + maleylacetate  (intracellular)
   Genes: C427_5363

2. 4-Carboxymethylenebut-2-en-4-olide lactonohydrolase, EC 3.1.1.45
   H2O + 4-carboxylatomethylenebut-2-en-4-olide <=> H(+) + maleylacetate  (intracellular)
   Genes: C427_5363

3. 1,3,4,6-tetrachloro-1,4-cyclohexadiene chlorohydrolase, EC 3.8.1.5
   H2O + (3R,6R)-1,3,4,6-tetrachlorocyclohexa-1,4-diene <=> H(+) + 2,4,5-trichlorocyclohexa-2,5-dien-1-ol + Cl(-)  (intracellular)
   Genes: C427_1826

4. R05370, EC 3.8.1.5
   H2O + 2,4,5-trichlorocyclohexa-2,5-dien-1-ol <=> H(+) + Cl(-) + 2,5-dichloro-2,5-cyclohexadiene-1,4-diol  (intracellular)
   Genes: C427_1826

5. beta-hexachlorocyclohexane halidohydrolase, EC 3.8.1.5
   H2O + beta-hexachlorocyclohexane <=> H(+) + Cl(-) + beta-2,3,4,5,6-Pentachlorocyclohexanol  (intracellular)
   Genes: C427_1826

6. beta-2,3,4,5,6-Pentachlorocyclohexanol halidohydrolase, EC 3.8.1.5
   H2O + beta-2,3,4,5,6-Pentachlorocyclohexanol <=> H(+) + Cl(-) + beta-2,3,5,6-Tetrachloro-1,4-cyclohexanediol  (intracellular)
   Genes: C427_1826

7. 4-carboxymethylenebut-2-en-4-olide lactonohydrolase, EC 3.1.1.45
   H2O + 2,5-dichloro-trans-dienelactone <=> H(+) + 2,5-dichloro-4-oxohex-2-enedioate(2-)  (intracellular)
   Genes: C427_5363

8. R05511, EC 3.1.1.45
   H2O + cis-2-chloro-4-carboxylatomethylenebut-2-en-1,4-olide <=> H(+) + 2-chloromaleylacetate  (intracellular)
   Genes: C427_5363

9. Protoanemonin lactonohydrolase, EC 3.1.1.45
   H2O + protoanemonin <=> H(+) + cis-Acetylacrylate  (intracellular)
   Genes: C427_5363

10. 2,3,5-trichlorodienelactone lactonohydrolase, EC 3.1.1.45
   H2O + 2,3,5-Trichlorodienelactone <=> H(+) + 2,3,5-trichloromaleylacetic acid  (intracellular)
   Genes: C427_5363

Subsystem: Chlorocyclohexane and chlorobenzene degradation